Cardiolipin Biosynthesis CL(a-13:0/15:0/i-21:0/i-21:0) (SMP0232284)

Organism: Homo sapiens
Category: Metabolite Pathway / Metabolic

Description
Cardiolipin (CL) is an important component of the inner mitochondrial membrane where it constitutes about 20% of the total lipid composition. It is essential for the optimal function of numerous enzymes that are involved in mitochondrial energy metabolism (Wikipedia). Cardiolipin biosynthesis occurs mainly in the mitochondria, but there also exists an alternative synthesis route for CDP-diacylglycerol that takes place in the endoplasmic reticulum. This second route may supplement this pathway. All membrane-localized enzymes are coloured dark green in the image. First, dihydroxyacetone phosphate (or glycerone phosphate) from glycolysis is used by the cytosolic enzyme glycerol-3-phosphate dehydrogenase [NAD(+)] to synthesize sn-glycerol 3-phosphate. Second, the mitochondrial outer membrane enzyme glycerol-3-phosphate acyltransferase esterifies an acyl-group to the sn-1 position of sn-glycerol 3-phosphate to form 1-acyl-sn-glycerol 3-phosphate (lysophosphatidic acid or LPA). Third, the enzyme 1-acyl-sn-glycerol-3-phosphate acyltransferase converts LPA into phosphatidic acid (PA or 1,2-diacyl-sn-glycerol 3-phosphate) by esterifying an acyl-group to the sn-2 position of the glycerol backbone. PA is then transferred to the inner mitochondrial membrane to continue cardiolipin synthesis. Fourth, magnesium-dependent phosphatidate cytidylyltransferase catalyzes the conversion of PA into CDP-diacylglycerol. Fifth, CDP-diacylglycerol--glycerol-3-phosphate 3-phosphatidyltransferase synthesizes phosphatidylglycerophosphate (PGP). Sixth, phosphatidylglycerophosphatase and protein-tyrosine phosphatase dephosphorylates PGP to form phosphatidylglycerol (PG). Last, cardiolipin synthase catalyzes the synthesis of cardiolipin by transferring a phosphatidyl group from a second CDP-diacylglycerol to PG. It requires a divalent metal cation cofactor.

Reactions among these elements
1. Dihydroxyacetone phosphate + NADH => Glycerol 3-phosphate + NAD; catalysed by Glycerol-3-phosphate dehydrogenase [NAD(+)], cytoplasmic (GPD1)
2. Anteisotridecanoyl-CoA + Glycerol 3-phosphate => Coenzyme A + LysoPA(a-13:0/0:0); catalysed by Glycerol-3-phosphate acyltransferase (GPAM)

Proteins
Glycerol-3-phosphate dehydrogenase [NAD(+)], cytoplasmic (GPD1, P21695); 1-Acyl-sn-glycerol-3-phosphate acyltransferase epsilon (AGPAT5, Q9NUQ2); Phosphatidate cytidylyltransferase 2 (CDS2, O95674); CDP-diacylglycerol--glycerol-3-phosphate 3-phosphatidyltransferase, mitochondrial (PGS1, Q32NB8); Phosphatidylglycerophosphatase and protein-tyrosine phosphatase 1 (PTPMT1, Q8WUK0); Cardiolipin synthase (CRLS1, Q9UJA2); Glycerol-3-phosphate acyltransferase

Genes in the diagram
GPAM

Metabolites
Anteisotridecanoyl-CoA; CDP-DG(i-21:0/i-21:0); Coenzyme A; Cytidine monophosphate; Cytidine triphosphate; Dihydroxyacetone phosphate; Glycerol 3-phosphate; Hydrogen Ion; LysoPA(a-13:0/0:0); NAD; NADH; Pentadecanoyl-CoA; PG(16:0/16:0); Phosphate; Pyrophosphate; Water

References
PMID 16678169, PMID 21173190, PMID 22409430, PMID 18238778, PMID 16460752, PMID 24549054, PMID 7772607, PMID 14702039, PMID 17974005